Vitamin A metabolism in Clostridium perfringens B str ATCC 3626
Subsystem of AGORA2 Clostridium perfringens B str ATCC 3626, a genome-scale metabolic model of Clostridium perfringens B str ATCC 3626, version 2.01. It holds 4 reactions and 9 genes.

1. Retinol Dehydrogenase (All-Trans), EC 1.1.1.1, 1.1.1.105
   NAD+ + All-trans-Retinol ⇌ H+ + NADH + All-trans-Retinal  (cytosol)
   Genes: yiaY [WP_003455491.1] or I6G60_RS11990 [WP_003455712.1] or WP_003474541.1 or AC1_RS01850 or I6G60_RS01060 [WP_003459942.1] or AC1_RS05665

2. Retinol Isomerase (11-Cis), EC 5.2.1.7
   All-trans-Retinol ⇌ 11-cis-retinol  (cytosol)
   Genes: tpiA [WP_003450470.1]

3. Long-Chain-Alcohol O-Fatty-Acyltransferase, EC 2.3.1.75, 2.3.1.76, 2.3.1.135
   Palmitoyl-CoA (n-C16:0CoA) + 11-cis-retinol ⇌ 11-Cis-Retinyl-Palmitate + CoA  (cytosol)
   Genes: pta [WP_003458455.1] or AC1_RS10130

4. Acyl-CoA:retinol O-acyltransferase
   Acyl coenzyme A + All-trans-Retinol ⇌ Retinyl Ester + CoA + H+  (cytosol)
   Genes: pta [WP_003458455.1] or AC1_RS10130